Cardiolipin Biosynthesis CL(18:3(9Z,12Z,15Z)/20:1(11Z)/22:1(13Z)/22:1(13Z)) (SMP0099898, PW100921)

Organism: Drosophila melanogaster
Category: Metabolic

Description:
Cardiolipin (CL) is an important component of the inner mitochondrial membrane where it constitutes about 20% of the total lipid composition. It is essential for the optimal function of numerous enzymes that are involved in mitochondrial energy metabolism (Wikipedia). Cardiolipin biosynthesis occurs mainly in the mitochondria, but there also exists an alternative synthesis route for CDP-diacylglycerol that takes place in the endoplasmic reticulum. This second route may supplement this pathway. All membrane-localized enzymes are coloured dark green in the image. First, dihydroxyacetone phosphate (or glycerone phosphate) from glycolysis is used by the cytosolic enzyme glycerol-3-phosphate dehydrogenase [NAD(+)] to synthesize sn-glycerol 3-phosphate. Second, the mitochondrial outer membrane enzyme glycerol-3-phosphate acyltransferase esterifies an acyl-group to the sn-1 position of sn-glycerol 3-phosphate to form 1-acyl-sn-glycerol 3-phosphate (lysophosphatidic acid or LPA). Third, the enzyme 1-acyl-sn-glycerol-3-phosphate acyltransferase converts LPA into phosphatidic acid (PA or 1,2-diacyl-sn-glycerol 3-phosphate) by esterifying an acyl-group to the sn-2 position of the glycerol backbone. PA is then transferred to the inner mitochondrial membrane to continue cardiolipin synthesis. Fourth, magnesium-dependent phosphatidate cytidylyltransferase catalyzes the conversion of PA into CDP-diacylglycerol. Fifth, CDP-diacylglycerol--glycerol-3-phosphate 3-phosphatidyltransferase synthesizes phosphatidylglycerophosphate (PGP). Sixth, phosphatidylglycerophosphatase and protein-tyrosine phosphatase dephosphorylates PGP to form phosphatidylglycerol (PG). Last, cardiolipin synthase catalyzes the synthesis of cardiolipin by transferring a phosphatidyl group from a second CDP-diacylglycerol to PG. It requires a divalent metal cation cofactor.

Reactions:
1. NADH + Dihydroxyacetone phosphate + Hydrogen Ion => NAD + Glycerol 3-phosphate; enzyme: Glycerol-3-phosphate dehydrogenase [NAD(+)], cytoplasmic (Gpdh)
2. alpha-Linolenoyl-CoA + Glycerol 3-phosphate => Coenzyme A + LPA(18:3(9Z,12Z,15Z)/0:0); enzyme: BcDNA.GH07066 (mino)
3. Gondoyl-CoA + LPA(18:3(9Z,12Z,15Z)/0:0) => Coenzyme A + PA(18:3(9Z,12Z,15Z)/20:1(11Z)); enzyme: 1-acyl-sn-glycerol-3-phosphate acyltransferase (Agpat1)
4. Transport: PA(18:3(9Z,12Z,15Z)/20:1(11Z)) [Mitochondrial Outer Membrane] => PA(18:3(9Z,12Z,15Z)/20:1(11Z)) [Mitochondrial Inner Membrane]
5. PA(18:3(9Z,12Z,15Z)/20:1(11Z)) + Cytidine triphosphate => CDP-DG(18:3(9Z,12Z,15Z)/20:1(11Z)) + Pyrophosphate; enzyme: Phosphatidate cytidylyltransferase (CdsA-RA); EC 2.7.7.41
6. CDP-DG(18:3(9Z,12Z,15Z)/20:1(11Z)) + Glycerol 3-phosphate => PGP(18:3(9Z,12Z,15Z)/20:1(11Z)) + Cytidine monophosphate; enzyme: CDP-diacylglycerol--glycerol-3-phosphate 3-phosphatidyltransferase (PL D); EC 2.7.8.5
7. PGP(18:3(9Z,12Z,15Z)/20:1(11Z)) + Water => PG(18:3(9Z,12Z,15Z)/20:1(11Z)) + Phosphate; enzyme: Phosphatidylglycerophosphatase and protein-tyrosine phosphatase 1 (PTPMT1)
8. PG(18:3(9Z,12Z,15Z)/20:1(11Z)) + CDP-DG(22:1(13Z)/22:1(13Z)) => Cytidine monophosphate + CL(18:3(9Z,12Z,15Z)/20:1(11Z)/22:1(13Z)/22:1(13Z)); enzyme: Probable cardiolipin synthase (CMP-forming) (CLS)

Linked pathways:
Glycolysis via Dihydroxyacetone phosphate

Proteins:
Phosphatidate cytidylyltransferase (CdsA-RA, B6IDT4); BcDNA.GH07066 (mino, Q9Y137); 1-acyl-sn-glycerol-3-phosphate acyltransferase (Agpat1, Q9VYJ4); Glycerol-3-phosphate dehydrogenase [NAD(+)], cytoplasmic (Gpdh, Q9VML0); CDP-diacylglycerol--glycerol-3-phosphate 3-phosphatidyltransferase (PL D, Q9VE36); Phosphatidylglycerophosphatase and protein-tyrosine phosphatase 1 (PTPMT1, Q9VCI6); Probable cardiolipin synthase (CMP-forming) (CLS, Q9VBN4)

Metabolites:
CDP-DG(18:3(9Z,12Z,15Z)/20:1(11Z)); CDP-DG(22:1(13Z)/22:1(13Z)); CL(18:3(9Z,12Z,15Z)/20:1(11Z)/22:1(13Z)/22:1(13Z)); Coenzyme A; Cytidine monophosphate; Cytidine triphosphate; Dihydroxyacetone phosphate; Glycerol 3-phosphate; Gondoyl-CoA; Hydrogen Ion; LPA(18:3(9Z,12Z,15Z)/0:0); NAD; NADH; PA(18:3(9Z,12Z,15Z)/20:1(11Z)); PG(18:3(9Z,12Z,15Z)/20:1(11Z)); PGP(18:3(9Z,12Z,15Z)/20:1(11Z)); Phosphate; Pyrophosphate; Water; alpha-Linolenoyl-CoA